SRR9206026.asm1 (Gibbons-Lab/2021_microbiome_course_data): TCA cycle
Organism: an organism or community that the file does not name
4 reactions and 10 genes.
The model file names no subsystems; reactions are grouped by the subsystem or pathway that their identifiers have in BiGG, VMH, KEGG or MetaCyc, so a group may be only a fragment of its pathway.

reaction | equation | compartment | EC | gene rule | PMID
OOR3r: 2-oxoglutarate synthase (rev) | 2-Oxoglutarate + CoA + Oxidized ferredoxin -> H+ + CO2 + Reduced ferredoxin + Succinyl-CoA | cytosol | 1.2.7.3 | k141_78_43 and k141_78_44 | -
PC: Pyruvate carboxylase | ATP + Bicarbonate + Pyruvate -> ADP + H+ + Oxaloacetate + Phosphate | cytosol | 6.4.1.1 | k141_18_16 or k141_21_20 or k141_87_16 or k141_94_62 or (k141_18_15 and k141_18_16) or (k141_18_15 and k141_94_62) | -
PDHcr: Pyruvate dehydrogenase (dihydrolipoamide dehydrogenase) reversible | Dihydrolipoamide + NAD+ -> H+ + Lipoamide + NADH | cytosol | 1.8.1.4 | k141_102_140 or k141_17_86 or k141_94_202 | -
AKGDa: Oxoglutarate dehydrogenase (lipoamide) | 2-Oxoglutarate + H+ + Lipoamide <-> CO2 + S Succinyldihydrolipoamide | cytosol | 1.2.4.2 | - | -

Genes: k141_78_43, k141_78_44, k141_18_16, k141_21_20, k141_87_16, k141_94_62, k141_18_15, k141_102_140, k141_17_86, k141_94_202